Calvin-Benson-Bassham cycle in Intestinibacter bartlettii DSM 16795
Subsystem of Generated by homology with MetaCyc database (JunGeng/Microbiota-D3), a genome-scale metabolic model of Intestinibacter bartlettii DSM 16795. It holds 8 reactions and 9 genes.

- beta-D-fructose 1,6-bisphosphate + H2O => beta-D-fructofuranose 6-phosphate + phosphate in the system. fructose-1,6-bisphosphatase;fructose 1,6-bisphosphatase;fructose-1,6-biphosphate phosphatase (EC 3.1.3.11), encoded by glpX [WP_007287624.1].
- D-erythrose 4-phosphate + D-xylulose 5-phosphate <=> beta-D-fructofuranose 6-phosphate + D-glyceraldehyde 3-phosphate in the system. transketolase;D-fructose 6-phosphate:D-glyceraldehyde-3-phosphate glycolaldehydetransferase (EC 2.2.1.1), encoded by NQ514_RS00030 [WP_007287650.1] or tkt [WP_039906146.1].
- beta-D-fructose 1,6-bisphosphate <=> glycerone phosphate + D-glyceraldehyde 3-phosphate in the system. fructose-bisphosphate aldolase;fructose-1,6-bisphosphate aldolase;D-fructose-1,6-bisphosphate D-glyceraldehyde-3-phosphate-lyase (glycerone-phosphate-forming);fructose bisphosphate aldolase;D-fructose 1,6-bisphosphate aldolase (EC 4.1.2.13), encoded by fba [WP_007286459.1].
- D-glyceraldehyde 3-phosphate <=> glycerone phosphate in the system. triose phosphate isomerase;D-glyceraldehyde-3-phosphate aldose-ketose-isomerase;triosephosphate isomerase;triose-phosphate isomerase (EC 5.3.1.1), encoded by NQ514_RS03685 [WP_007285546.1] or tpiA [WP_007285547.1] or NQ514_RS10105 [WP_007287748.1].
- Sedoheptulose7-phosphate + D-glyceraldehyde 3-phosphate <=> ribose-5-phosphate + D-xylulose 5-phosphate in the system. transketolase;sedoheptulose-7-phosphate:D-glyceraldehyde-3-phosphate glycoaldehyde transferase (EC 2.2.1.1), encoded by NQ514_RS00030 [WP_007287650.1] or tkt [WP_039906146.1].
- ribose-5-phosphate <=> D-ribulose 5-phosphate in the system. ribose-5-phosphate isomerase;ribose-5-phosphate isomerase A;ribose 5-phosphate isomerase (EC 5.3.1.6), encoded by rpiB [WP_007287633.1].
- D-ribulose 5-phosphate <=> D-xylulose 5-phosphate in the system. ribulose-phosphate 3-epimerase;ribulose phosphate 3-epimerase;pentose-5-phosphate 3-epimerase (EC 5.1.3.1), encoded by rpe [WP_007286532.1].
- ATP + 3-phospho-D-glycerate <=> ADP + 3-phospho-D-glyceroyl-phosphate in the system. phosphoglycerate kinase;3-phosphoglycerate kinase (EC 2.7.2.3), encoded by NQ514_RS03685 [WP_007285546.1].